Eubacterium_biforme (ChildrenGutMicrobialGEMs): Pyrimidine metabolism
Organism: an organism that the file does not name
36 reactions.

- ATP + dCMP <=> ADP + dCDP in the cytosol. ATP:CMP phosphotransferase (EC 2.7.4.14), no gene assigned.
- UMP + dCDP => Uridine + dCTP in the cytosol. dCTP:uridine 5'-phosphotransferase (EC 2.7.1.48), encoded by unknown gene.
- Uridine + ITP <=> UMP + IDP in the cytosol. ITP:uridine 5'-phosphotransferase (EC 2.7.1.48), no gene assigned.
- Cytidine + ITP <=> CMP + IDP in the cytosol. ITP:cytidine 5'-phosphotransferase (EC 2.7.1.48), no gene assigned.
- H2O + UMP => H+ + Phosphate + Uridine in the cytosol. Uridine 5'-monophosphate phosphohydrolase (EC 3.1.3.5), no gene assigned.
- H+ + Phosphate + Uridine <=> Ribose 1-phosphate + Uracil in the cytosol. Uridine:orthophosphate ribosyltransferase (EC 2.4.2.2), no gene assigned.
- ribose-5-phosphate + Uracil => H2O + Pseudouridine 5'-phosphate in the cytosol. Uracil hydro-lyase (adding D-ribose 5-phosphate) (EC 4.2.1.70), no gene assigned.
- H+ + Phosphate + Deoxyuridine <=> deoxyribose-1-phosphate + Uracil in the cytosol. deoxyuridine:orthophosphate 2-deoxy-D-ribosyltransferase (EC 2.4.2.1), no gene assigned.
- ATP + Uridine <=> ADP + UMP in the cytosol. ATP:uridine 5'-phosphotransferase (EC 2.7.1.48), no gene assigned.
- GTP + Uridine <=> GDP + UMP in the cytosol. GTP:uridine 5'-phosphotransferase (EC 2.7.1.48), no gene assigned.
- ATP + UMP => ADP + UDP in the cytosol. ATP:nucleoside-phosphate phosphotransferase (EC 2.7.4.-), encoded by unknown gene.
- ATP + NH3 + UTP <=> 2 H+ + ADP + Phosphate + CTP in the cytosol. UTP:ammonia ligase(ADP-forming) (EC 6.3.4.2), no gene assigned.
- trdrd + CTP => H2O + trdox + dCTP in the cytosol. Ribonucleotide reductase: CTP (EC 1.17.4.2), no gene assigned.
- H+ + trdox + NADPH <=> trdrd + NADP in the cytosol. TRDR (EC 1.6.4.5), no gene assigned.
- trdrd + UTP => H2O + trdox + dUTP in the cytosol. Ribonucleotide reductase: UTP (EC 1.17.4.2), no gene assigned.
- trdrd + CDP => H2O + trdox + dCDP in the cytosol. 2'-Deoxycytidine diphosphate:oxidized-thioredoxin 2'-oxidoreductase (EC 1.17.4.1), no gene assigned.
- trdrd + UDP => H2O + trdox + dUDP in the cytosol. 2'-Deoxyuridine 5'-diphosphate:oxidized-thioredoxin (EC 1.17.4.1), no gene assigned.
- O2 + S-Dihydroorotate => H2O2 + Orotate in the cytosol. (S)-Dihydroorotate:oxygen oxidoreductase (EC 1.3.3.1), no gene assigned.
- PRPP + Orotate => PPi + Orotidylic acid in the cytosol. Orotidine-5'-phosphate:pyrophosphate phosphoribosyltransferase (EC 2.4.2.10), no gene assigned.
- H+ + Orotidylic acid => CO2 + UMP in the cytosol. Orotidine-5'-phosphate carboxy-lyase (EC 4.1.1.23), no gene assigned.
- H2O + CMP => H+ + Phosphate + Cytidine in the cytosol. Cytidine-5'-monophosphate phosphohydrolase (EC 3.1.3.5), no gene assigned.
- Cytidine + GTP <=> CMP + GDP in the cytosol. GTP:cytidine 5'-phosphotransferase (EC 2.7.1.-), no gene assigned.
- Cytidine + UTP <=> CMP + UDP in the cytosol. UTP:cytidine 5'-phosphotransferase (EC 2.7.1.48), no gene assigned.
- ATP + Cytidine <=> ADP + CMP in the cytosol. ATP:cytidine 5'-phosphotransferase (EC 2.7.1.-), no gene assigned.
- ATP + CMP <=> ADP + CDP in the cytosol. ATP:CMP phosphotransferase (EC 2.7.4.14), no gene assigned.
- ATP + CDP => ADP + CTP in the cytosol. ATP:nucleoside-diphosphate phosphatransferase (EC 2.7.4.6), encoded by unknown gene.
- H2O + dCMP => H+ + Phosphate + Deoxycytidine in the cytosol. 2'-Deoxycytidine 5'-monophosphate phosphohydrolase (EC 3.1.3.-), no gene assigned.
- H2O + S-Dihydroorotate <=> H+ + N-Carbamoyl-L-aspartate in the cytosol. (S)-Dihydroorotate amidohydrolase (EC 3.5.2.3), no gene assigned.
- 2 ATP + H2O + H2CO3 + L-Glutamine => H+ + 2 ADP + Phosphate + L-Glutamate + Carbamoylphosphate in the cytosol. Carbon-dioxide:L-glutamine amido-ligase (ADP-forming, (EC 6.3.5.5), no gene assigned.
- L-Aspartate + Carbamoylphosphate => 2 H+ + Phosphate + N-Carbamoyl-L-aspartate in the cytosol. Carbamoyl-phosphate:L-aspartate carbamoyltransferase (EC 2.1.3.2), no gene assigned.
- H+ + H2O + dCMP => NH3 + dUMP in the cytosol. dCMP aminohydrolase (EC 3.5.4.12), no gene assigned.
- dUMP + 5-10-Methylenetetrahydrofolate => Dihydrofolate + dTMP in the cytosol. 5,10-Methylenetetrahydrofolate:dUMP C-methyltransferase (EC 2.1.1.45), no gene assigned.
- ATP + dTMP <=> ADP + dTDP in the cytosol. ATP:dTMP phosphotransferase (EC 2.7.4.12), no gene assigned.
- H2O + dTMP => H+ + Phosphate + Thymidine in the cytosol. Thymidylate 5'-phosphohydrolase (EC 3.1.3.35), no gene assigned.
- H2O + dUMP <=> H+ + Phosphate + Deoxyuridine in the cytosol. 5'-nucleotidase (dUMP) (EC 3.1.3.5), no gene assigned.
- ATP + H2O + L-Glutamine + UTP => 2 H+ + ADP + Phosphate + L-Glutamate + CTP in the cytosol. UTP:ammonia ligase(ADP-forming) (EC 6.3.4.2), no gene assigned.